One subsystem of AGORA2 Escherichia coli 99 0678, a genome-scale metabolic model of Escherichia coli 99 0678, version 2.01: 21 reactions and 23 genes.

- N2-Acetyl-L-aminoadipyl-delta-phosphate + Nicotinamide adenine dinucleotide phosphate - reduced → N2-Acetyl-L-aminoadipate semialdehyde + Nicotinamide adenine dinucleotide phosphate + hydrogenphosphate in the cytosol. Lysine biosynthesis AAA pathway 2/AcetylCoA to Lysine, encoded by BD10_RS04065 or WP_000799956.1.
- Water + Lysopine + Nicotinamide adenine dinucleotide phosphate ⇌ proton + L-lysine + Nicotinamide adenine dinucleotide phosphate - reduced + Pyruvate in the cytosol. N2-(D-1-carboxylethyl)-L-lysine:NADP+ oxidoreductase (L-lysine-forming), encoded by WP_001301911.1 or BD10_RS20280.
- L-lysine ⇌ (3S)-3,6-Diaminohexanoate in the cytosol. Lysine 2,3-aminomutase (EC 5.4.3.2), encoded by BD10_RS00335.
- proton + L-lysine → 1,5-Diaminopentane + Carbon dioxide in the cytosol. lysine decarboxylase (EC 4.1.1.18), encoded by (WP_001295380.1 or WP_000978640.1) or BD10_RS00405 or BD10_RS21415.
- 1,5-Diaminopentane + 2-Oxoglutarate → L-glutamate + Water + proton + Piperideine in the cytosol. Cadaverine aminotranferase, no gene assigned.
- 5-Aminopentanoate + 2-Oxoglutarate ⇌ L-glutamate + 5-Oxopentanoate in the cytosol. 5-aminopentanoate:2-oxoglutarate aminotransferase (EC 2.6.1.48), no gene assigned.
- 2-Oxoglutarate + N-Succinyl-LL-2,6-diaminoheptanedioate ⇌ L-glutamate + N-Succinyl-2-L-amino-6-oxoheptanedioate in the cytosol. succinyldiaminopimelate transaminase (EC 2.6.1.17), encoded by 1005422.3.4272_8.peg.
- Water + Nicotinamide adenine dinucleotide + 5-Oxopentanoate ⇌ Glutarate + 2 proton + Nicotinamide adenine dinucleotide - reduced in the cytosol. glutarate-semialdehyde:NAD+ oxidoreductase (EC 1.2.1.20), no gene assigned.
- ATP + Coenzyme A + Glutarate → ADP + glutaryl-CoA(5-) + hydrogenphosphate in the cytosol. glutaryl-CoA synthetase (EC 6.2.1.6), no gene assigned.
- 2 Water + Nicotinamide adenine dinucleotide + Piperideine → 5-Aminopentanoate + proton + Nicotinamide adenine dinucleotide - reduced in the cytosol. Piperideine dehydrogenase (EC 1.5.1), no gene assigned.
- L-lysine ⇌ D-lysine in the cytosol. Lysine racemase, encoded by BD10_RS09155 or BD10_RS02110.
- D-lysine ⇌ 2,5-Diaminohexanoate in the cytosol. D-2,6-Diaminohexanoic acid 5,6-aminomutase, encoded by WP_000045277.1.
- L-Aspartate 4-semialdehyde + Pyruvate ⇌ 4-hydroxy-tetrahydrodipicolinate + Water + proton in the cytosol. 4-hydroxy-tetrahydrodipicolinate synthase, encoded by 1005422.3.3409.peg.
- 4-hydroxy-tetrahydrodipicolinate + proton + Nicotinamide adenine dinucleotide - reduced ⇌ Water + Nicotinamide adenine dinucleotide + 2,3,4,5-Tetrahydrodipicolinate in the cytosol. 4-hydroxy-tetrahydrodipicolinate reductase, encoded by 1005422.3.352.peg.
- Water + Succinyl-CoA + 2,3,4,5-Tetrahydrodipicolinate → Coenzyme A + N-Succinyl-2-L-amino-6-oxoheptanedioate in the cytosol. tetrahydrodipicolinate succinylase (EC 2.3.1.117), encoded by 1005422.3.493.peg.
- Water + N6-Acetyl-LL-2,6-diaminoheptanedioate ⇌ LL-2,6-Diaminoheptanedioate + Acetate in the cytosol. N-acetyl-L,L-diaminopimelate deacetylase (EC 3.5.1.47), encoded by 1005422.3.4738_17.peg.
- LL-2,6-Diaminoheptanedioate ⇌ meso-2,6-Diaminoheptanedioate in the cytosol. diaminopimelate epimerase (EC 5.1.1.7), encoded by WP_001160654.1 or BD10_RS02285.
- meso-2,6-Diaminoheptanedioate + proton → Carbon dioxide + L-lysine in the cytosol. diaminopimelate decarboxylase (EC 4.1.1.20), encoded by 1005422.3.3048_21.peg or 1005422.3.4755_22.peg.
- S-Adenosyl-L-methionine + Peptidyl-L-lysine → Protein N6-Methyl-L-Lysine + S-Adenosyl-L-homocysteine in the cytosol. HMR 6975 (EC 2.1.1.43), encoded by BD10_RS09690.
- Protein N6-Methyl-L-Lysine + S-Adenosyl-L-methionine → Protein N6,N6-dimethyl-L-lysine + S-Adenosyl-L-homocysteine in the cytosol. S-Adenosyl-L-Methionine:Cytochrome-C-L-Lysine N6-Methyltransferase (EC 2.1.1.43), encoded by BD10_RS09690.
- Water + N-Succinyl-LL-2,6-diaminoheptanedioate → LL-2,6-Diaminoheptanedioate + Succinate in the cytosol. succinyl-diaminopimelate desuccinylase (EC 3.5.1.18), encoded by 1005422.3.3402.peg.

Genes: 1005422.3.352.peg, 1005422.3.3409.peg, BD10_RS04065, WP_000799956.1, WP_001301911.1, BD10_RS20280, WP_000045277.1, 1005422.3.4738_17.peg, 1005422.3.3048_21.peg, 1005422.3.4755_22.peg, WP_001160654.1, BD10_RS02285, BD10_RS09690, BD10_RS00335, WP_001295380.1, WP_000978640.1, BD10_RS00405, BD10_RS21415, BD10_RS09155, BD10_RS02110, 1005422.3.3402.peg, 1005422.3.4272_8.peg, 1005422.3.493.peg

Subsystem: Lysine metabolism